Urea cycle in Clostridium perfringens C str JGS1495
Subsystem of AGORA2 Clostridium perfringens C str JGS1495, a genome-scale metabolic model of Clostridium perfringens C str JGS1495, version 2.01. It holds 6 reactions and 13 genes.

reaction | equation | compartment | EC | gene rule | PMID
Acetylornithine deacetylase, reversible | N(2)-acetyl-L-ornithine + H2O <-> Acetate + Ornithine | cytosol | 3.5.1.14, 3.5.1.16 | CPC_RS07940 or WP_042260095.1 or CPC_RS05090 | -
L Citrulline N5 carbamoyldihydrolase | L-citrulline + H2O + 2 H+ <-> CO2 + Ammonium + Ornithine | cytosol | - | WP_003453441.1 or CPC_RS13050 or WP_003453159.1 or WP_003449385.1 or CPC_RS12610 | -
Glycine Amidinotransferase, Cytosolic | L-arginine + Glycine <-> guanidinoacetic acid + Ornithine | cytosol | 2.1.4.1 | CPC_RS12685 or WP_003453088.1 | -
Ornithine Decarboxylase | H+ + Ornithine -> CO2 + Putrescine | cytosol | 4.1.1.17 | WP_003448757.1 or CPC_RS01080 | -
Spermidine Synthase | S-Adenosylmethioninamine + Putrescine -> 5-Methylthioadenosine + H+ + Spermidine | cytosol | 2.5.1.16 | CPC_RS04885 | -
L-Glutamate 5-Semialdehyde Dehydratase (Spontaneous) | L-Glutamate 5-semialdehyde -> 1-Pyrroline-5-carboxylate + H2O + H+ | cytosol | - | - | -